Glyoxylate and dicarboxylate metabolism in Ligilactobacillus salivarius
Subsystem of Lactobacillus salivarius strain L21 (Tjmoutinho/Lactobacillus), a genome-scale metabolic model of Ligilactobacillus salivarius. It holds 5 reactions and 5 genes.
The model file names no subsystems; reactions are grouped by the subsystem or pathway that their identifiers have in BiGG, VMH, KEGG or MetaCyc, so a group may be only a fragment of its pathway.

- NAD + Glycerate <-> NADH + H+ + Tartronate semialdehyde in the cytosol. (R)-Glycerate:NAD+ oxidoreductase (EC 1.1.1.60), encoded by 1624__SBML_DOT3SBML_DOT__peg_._19 or 1624__SBML_DOT3SBML_DOT__peg_._19.
- NADP + Glycerate <-> NADPH + H+ + Tartronate semialdehyde in the cytosol. (R)-Glycerate:NADP+ oxidoreductase (EC 1.1.1.60), encoded by 1624__SBML_DOT3SBML_DOT__peg_._19 or 1624__SBML_DOT3SBML_DOT__peg_._19.
- NAD + Glycine + Tetrahydrofolate <-> NADH + CO2 + NH3 + 5-10-Methylenetetrahydrofolate in the cytosol. glycine synthase (EC 1.4.4.2, 1.8.1.4, 2.1.2.10), encoded by 1624__SBML_DOT3SBML_DOT__peg_._423.
- H2O + 2-Phosphoglycolate -> Phosphate + Glycolate in the cytosol. 2-Phosphoglycolate phosphohydrolase (EC 3.1.3.18), encoded by 1624__SBML_DOT3SBML_DOT__peg_._1196.
- H+ + Hydroxypyruvate <-> CO2 + Glycolaldehyde in the cytosol. hydroxypyruvate carboxy-lyase (glycolaldehyde-forming) (EC 4.1.1.40), encoded by 1624__SBML_DOT3SBML_DOT__peg_._1759 or 1624__SBML_DOT3SBML_DOT__peg_._1760.